DNA replication - Salmonella enterica subsp. enterica serovar Javiana
KEGG pathway senj03030
Organism: Salmonella enterica subsp. enterica serovar Javiana (Prokaryotes > Bacteria > Enterobacteria > Salmonella)
Projected from a reference pathway through KEGG orthologs, so not all of it need apply to this organism.
Class: Genetic Information Processing > Replication and repair

A complex network of interacting proteins and enzymes is required for DNA replication. Generally, DNA replication follows a multistep enzymatic pathway. At the DNA replication fork, a DNA helicase (DnaB or MCM complex) precedes the DNA synthetic machinery and unwinds the duplex parental DNA in cooperation with the SSB or RPA. On the leading strand, replication occurs continuously in a 5 to 3 direction, whereas on the lagging strand, DNA replication occurs discontinuously by synthesis and joining of short Okazaki fragments. In prokaryotes, the leading strand replication apparatus consists of a DNA polymerase (pol III core), a sliding clamp (beta), and a clamp loader (gamma delta complex). The DNA primase (DnaG) is needed to form RNA primers. Normally, during replication of the lagging-strand DNA template, an RNA primer is removed either by an RNase H or by the 5 to 3 exonuclease activity of DNA pol I, and the DNA ligase joins the Okazaki fragments. In eukaryotes, three DNA polymerases (alpha, delta, and epsilon) have been identified. DNA primase forms a permanent complex with DNA polymerase alpha. PCNA and RFC function as a clamp and a clamp loader. FEN 1 and RNase H1 remove the RNA from the Okazaki fragments and DNA ligase I joins the DNA.

## Genes
- CFSAN001992_02055: DNA polymerase III subunit theta [K02345; EC 2.7.7.7]
- CFSAN001992_09685: DNA polymerase III subunit epsilon [K02342; EC 2.7.7.7]
- dnaE (CFSAN001992_09820): DNA polymerase III subunit alpha [K02337; EC 2.7.7.7]
- CFSAN001992_08785: DNA polymerase III subunits gamma and tau [K02343; EC 2.7.7.7]
- CFSAN001992_05605: DNA polymerase III subunit delta' [K02341; EC 2.7.7.7]
- holA (CFSAN001992_08095): DNA polymerase III subunit delta [K02340; EC 2.7.7.7]
- CFSAN001992_11250: DNA polymerase III subunit psi [K02344; EC 2.7.7.7]
- CFSAN001992_11585: DNA polymerase III subunit chi [K02339; EC 2.7.7.7]
- CFSAN001992_14445: DNA polymerase III subunit beta [K02338; EC 2.7.7.7]
- CFSAN001992_06430: replicative DNA helicase [K02314; EC 5.6.2.3]
- CFSAN001992_12650: replicative DNA helicase [K02314; EC 5.6.2.3]
- dnaG (CFSAN001992_17480): DNA primase [K02316; EC 2.7.7.101]
- CFSAN001992_12605: single-stranded DNA-binding protein [K03111]
- rnhA (CFSAN001992_09690): ribonuclease H [K03469; EC 3.1.26.4]
- rnhB (CFSAN001992_09825): ribonuclease HII [K03470; EC 3.1.26.4]
- CFSAN001992_13715: DNA polymerase I [K02335; EC 2.7.7.7]
- ligB (CFSAN001992_14950): NAD-dependent DNA ligase LigB [K01972; EC 6.5.1.2]
- ligA (CFSAN001992_21440): NAD-dependent DNA ligase LigA [K01972; EC 6.5.1.2]
